Methylglyoxal Metabolism in an organism or community that the file does not name
Subsystem of Nmb_iTM560 (Fxe/biomodels), a genome-scale metabolic model of an organism or community that the file does not name. It holds 3 reactions and 3 genes.
The model file names no subsystems; reactions are grouped by the subsystem or pathway that their identifiers have in BiGG, VMH, KEGG or MetaCyc, so a group may be only a fragment of its pathway.

1. Methylglyoxal synthase, EC 4.2.3.3
   Dihydroxyacetone phosphate → Methylglyoxal + Phosphate  (cytosol)
   Genes: Orphan

2. Lactoylglutathione lyase, EC 4.4.1.5
   Reduced glutathione + Methylglyoxal → lgt_S  (cytosol)
   Genes: NMB0340

3. Hydroxyacylglutathione hydrolase, EC 3.1.2.6
   H2O + lgt_S ⇌ Reduced glutathione + H+ + D-Lactate  (cytosol)
   Genes: NMB1997